# Base excision repair - Weissella ceti WS105
KEGG pathway wci03410
Organism: Weissella ceti WS105 (Prokaryotes > Bacteria > Bacilli > Weissella)
Derived from the reference map by orthology, which does not show that the pathway is active here.
Class: Genetic Information Processing > Replication and repair

[Genes]
* WS105_0202: Uracil-DNA glycosylase [K03648; EC 3.2.2.27]
* WS105_1262: A/G-specific adenine glycosylase [K03575; EC 3.2.2.31]
* WS105_0500: Formamidopyrimidine-DNA glycosylase [K10563; EC 3.2.2.23, 4.2.99.18]
* WS105_0030: 3-methyladenine-DNA glycosylase [K01246; EC 3.2.2.20]
* WS105_1226: Exodeoxyribonuclease III [K01142; EC 3.1.11.2]
* WS105_0497: DNA-directed DNA polymerase [K02335; EC 2.7.7.7]
* WS105_0829: Single-stranded-DNA-specific exonuclease RecJ [K07462; EC 3.1.-.-]
* WS105_0597: DNA ligase [K01972; EC 6.5.1.2]
